model_aferrooxidans_tese (ruirnunes/MicrobialCommunity): D-Glutamine and D-glutamate metabolism
Organism: an organism or community that the file does not name
6 reactions and 17 genes.

- L-Alanine + ATP + UDP-N-acetylmuramate → ADP + Orthophosphate + UDP-N-acetylmuramoyl-L-alanine in the cytoplasmic. ATP + UDP-N-acetylmuramate + L-Alanine => ADP + Orthophosphate + UDP-N-acetylmuramoyl-L-alanine (EC 2.1.1.107), encoded by Afer_0251. KEGG R03193.
- D-Glutamate + ATP + UDP-N-acetylmuramoyl-L-alanine → ADP + UDP-N-acetylmuramoyl-L-alanyl-D-glutamate + Orthophosphate in the cytoplasmic. ATP + UDP-N-acetylmuramoyl-L-alanine + D-Glutamate => ADP + Orthophosphate + UDP-N-acetylmuramoyl-L-alanyl-D-glutamate (EC 6.3.2.9), encoded by Afer_1247. KEGG R02783.
- L-Glutamine + H2O → Ammonia + L-Glutamate in the cytoplasmic. L-Glutamine + H2O => L-Glutamate + Ammonia (EC 4.3.3.6, 6.3.5.13, 1.4.1.14, 1.4.1.13, 3.5.1.2, 6.3.4.2, 4.3.2.10, 1.4.7.1, 3.5.1.38, 6.3.5.2, 6.3.5.5, 6.3.5.4), encoded by Afer_1108 or Afer_1700 or Afer_1953 or Afer_1108 or Afer_1221 or Afer_1220 or Afer_1106 or Afer_1135 or Afer_1699 or Afer_1988 or Afer_1220 or Afer_1987 or Afer_0460 or Afer_1450 or Afer_1442. KEGG R00256.
- L-Glutamate ⇌ D-Glutamate in the cytoplasmic. L-Glutamate <=> D-Glutamate (EC 5.1.1.3), encoded by Afer_1752. KEGG R00260.
- NADP+ + L-Glutamate + H2O ⇌ NADPH + Ammonia + 2-Oxoglutarate + H+ in the cytoplasmic. L-Glutamate + NADP+ + H2O <=> 2-Oxoglutarate + Ammonia + NADPH + H+ (EC 1.4.1.4, 1.4.1.3, 1.4.1.13), encoded by Afer_1987 or Afer_1450. KEGG R00248.
- NAD+ + L-Glutamate + H2O ⇌ Ammonia + NADH + 2-Oxoglutarate + H+ in the cytoplasmic. L-Glutamate + NAD+ + H2O <=> 2-Oxoglutarate + Ammonia + NADH + H+ (EC 1.4.1.2, 1.4.1.3, 1.4.1.14), encoded by Afer_0272. KEGG R00243.